A KEGG organism pathway
Organism: Lacticaseibacillus rhamnosus ATCC 8530 (Prokaryotes > Bacteria > Bacilli > Lacticaseibacillus)
Projected from a reference pathway through KEGG orthologs, so not all of it need apply to this organism.

## Reactions
* dTDP-4-oxo-6-deoxy-D-glucose <=> dTDP-4-dehydro-beta-L-rhamnose (R06514, EC 5.1.3.13). Catalysed by dTDP-4-dehydrorhamnose 3,5-epimerase: LRHK_104.

Name of this pathway: Polyketide sugar unit biosynthesis - Lacticaseibacillus rhamnosus ATCC 8530
KEGG pathway lra00523
Class: Metabolism > Metabolism of terpenoids and polyketides
